One subsystem of 1496.3068.PATRIC.KEGGprot.bhi (csbl/cdifficile_diet_interactions), a genome-scale metabolic model of an organism or community that the file does not name: 8 reactions and 10 genes.
The model file names no subsystems; reactions are grouped by the subsystem or pathway that their identifiers have in BiGG, VMH, KEGG or MetaCyc, so a group may be only a fragment of its pathway.
The model names genes by KEGG entries, such as cdf:CD630_13320. These are probably homologs, not this organism's own genes.

- Bactoprenyl diphosphate + H2O → Phosphate + 2 H+ + Undecaprenylphosphate in the cytosol. Undecaprenyl-diphosphate phosphohydrolase (EC 3.6.1.27), encoded by cdf:CD630_13320 or cari:FNU76_10650 or pdc:CDIF630_03270.
- UDPMurAc(oyl-L-Ala-D-gamma-Glu-L-Lys-D-Ala-D-Ala) + Undecaprenylphosphate ⇌ MurAc(oyl-L-Ala-D-gamma-Glu-L-Lys-D-Ala-D-Ala)-diphospho- undecaprenol + UMP in the cytosol. Udpmurac(Oyl-L-Ala-D-Gamma-Glu-L-Lys-D-Ala-D-Ala):Undecaprenyl-Phosphate Phospho-N-Acetylmuramoyl-Pentapeptide-Transferase (EC 2.7.8.13), encoded by pdc:CDIF630_02908.
- Undecaprenylphosphate + UDP-N-acetylmuramoyl-L-alanyl-D-glutamyl-6-carboxy-L-lysyl-D-alanyl- D-alanine ⇌ Undecaprenyl-diphospho-N-acetylmuramoyl-L-alanyl-D-glutamyl-meso-2-6-diaminopimeloyl-D-alanyl-D-alanine + UMP in the cytosol. Udp-N-Acetylmuramoyl-L-Alanyl-Gamma-D-Glutamyl-Meso-2,6-Diaminopimeloyl-D-Alanyl-D-Alanine:Undecaprenyl-Phosphate Phospho-N-Acetylmuramoyl-Pentapeptide-Transferase (EC 2.7.8.13), encoded by pdc:CDIF630_02908.
- Undecaprenyl-diphospho-N-acetylmuramoyl-L-alanyl-D-glutamyl-meso-2-6-diaminopimeloyl-D-alanyl-D-alanine + UDP-N-acetylglucosamine ⇌ Undecaprenyl-diphospho-N-acetylmuramoyl--N-acetylglucosamine-L-ala-D-glu-meso-2-6-diaminopimeloyl-D-ala-D-ala + UDP in the cytosol. Udp-N-Acetyl-D-Glucosamine:Undecaprenyl-Diphospho-N-Acetylmuramoyl-L-Alanyl-Gamma-D-Glutamyl-Meso-2,6-Diaminopimeloyl-D-Alanyl-D-Alanine 4-Beta-N-Acetylglucosaminlytransferase (EC 2.4.1.227), encoded by pdc:CDIF630_02905 or lxy:O159_16300.
- UDP-N-acetylglucosamine + MurAc(oyl-L-Ala-D-gamma-Glu-L-Lys-D-Ala-D-Ala)-diphospho- undecaprenol ⇌ Undecaprenyl-diphospho-N-acetylmuramoyl-(N-acetylglucosamine)-L-alanyl-gamma-D-glutamyl-L-lysyl-D-alanyl-D-alanine + UDP in the cytosol. Udp-N-Acetyl-D-Glucosamine:N-Acetyl-Alpha-D-Muramyl(Oyl-L-Ala-Gamma-D-Glu-L-Lys-D-Ala-D-Ala)-Diphosphoundecaprenol 4-Beta-N-Acetylglucosaminlytransferase (EC 2.4.1.227), encoded by pdc:CDIF630_02905 or lxy:O159_16300.
- UDP-N-acetylmuramoyl-L-alanyl-D-glutamyl-L-lysine + ATP + Ala-Ala ⇌ UDP-N-acetylmuramoyl-L-alanyl-D-glutamyl-L-lysyl-D-alanyl-D-alanine + ADP + Phosphate + H+ in the cytosol. Udp-N-Acetylmuramoyl-L-Alanyl-D-Glutamyl-L-Lysine:Alanyl-D-Alanine Ligase (Adp-Forming) (EC 6.3.2.10), encoded by cdf:CD630_26550 or halk:CUU95_12670 or dsf:UWK_01734 or thu:AC731_011185.
- ATP + L-Lysine + UDP-N-acetylmuramoyl-L-alanyl-D-glutamate → UDP-N-acetylmuramoyl-L-alanyl-gamma-D-glutamyl-L-lysine + ADP + Phosphate + H+ in the cytosol. UDP-N-acetylmuramoyl-L-alanyl-D-glutamate:L-lysine ligase (EC 6.3.2.7), no gene assigned.
- ATP + Ala-Ala + UDP-N-acetylmuramoyl-L-alanyl-gamma-D-glutamyl-L-lysine → UDPMurAc(oyl-L-Ala-D-gamma-Glu-L-Lys-D-Ala-D-Ala) + ADP + Phosphate + H+ in the cytosol. UDP-N-acetylmuramoyl-L-alanyl-D-glutamyl-L-lysine:alanyl-D-alanine (EC 6.3.2.10), no gene assigned.

Genes: cdf:CD630_13320, cari:FNU76_10650, pdc:CDIF630_03270, cdf:CD630_26550, halk:CUU95_12670, dsf:UWK_01734, thu:AC731_011185, pdc:CDIF630_02908, pdc:CDIF630_02905, lxy:O159_16300

Subsystem: Peptidoglycan biosynthesis